allComparisonData (diCenzo-GC/Tn-Core): Pentose phosphate pathway
Organism: an organism or community that the file does not name
10 reactions and 12 genes.
The model file names no subsystems; reactions are grouped by the subsystem or pathway that their identifiers have in BiGG, VMH, KEGG or MetaCyc, so a group may be only a fragment of its pathway.

reaction | equation | compartment | EC | gene rule | PMID
rxn01476: Phosphogluconolactonase | H2O + 6-phospho-D-glucono-1-5-lactone => H+ + 6-Phospho-D-gluconate | cytosol | 3.1.1.31 | smc03069 | -
rxn01477: Phosphogluconate dehydratase | 6-Phospho-D-gluconate => H2O + 2-Keto-3-deoxy-6-phosphogluconate | cytosol | 4.2.1.12 | smc03068 or sma0235 | -
rxn03884: 2-dehydro-3-deoxyphosphogluconate aldolase | 2-Keto-3-deoxy-6-phosphogluconate <=> Pyruvate + Glyceraldehyde3-phosphate | cytosol | 4.1.2.-, 4.1.2.14 | smc03153 | -
rxn01200: Transketolase   ribose-5-phosphate xylulose-5-phosphate | Glyceraldehyde3-phosphate + Sedoheptulose7-phosphate <=> ribose-5-phosphate + D-Xylulose5-phosphate | cytosol | 2.2.1.1 | smc03978 | -
rxn00777: Ribose-5-phosphate isomerase | ribose-5-phosphate <=> D-Ribulose5-phosphate | cytosol | 5.3.1.6 | smc00152 | -
rxn01116: Ribulose-5-phosphate epimerase | D-Ribulose5-phosphate <=> D-Xylulose5-phosphate | cytosol | 5.1.3.1 | smc00511 or smb20195 | -
rxn00770: Ribose-phosphate pyrophosphokinase | ATP + ribose-5-phosphate <=> AMP + PRPP | cytosol | 2.7.6.1 | smc02686 | -
rxn00778: D-Ribose 1,5-phosphomutase | Ribose 1-phosphate <=> ribose-5-phosphate | cytosol | 5.4.2.2, 5.4.2.7 | smc04119 | -
rxn01333: Transaldolase | Glyceraldehyde3-phosphate + Sedoheptulose7-phosphate <=> D-fructose-6-phosphate + D-Erythrose4-phosphate | cytosol | 2.2.1.2 | smc02495 | -
rxn01115: 6-Phospho-D-gluconate:NADP+ 2-oxidoreductase (decarboxylating) | NADP + 6-Phospho-D-gluconate => NADPH + CO2 + D-Ribulose5-phosphate | cytosol | 1.1.1.351, 1.1.1.44 | smc04262 | -

Genes: smc03069, smc03068, sma0235, smc03153, smc04262, smc00152, smc00511, smb20195, smc03978, smc02495, smc02686, smc04119